AGORA2 Lactobacillus ruminis ATCC 27782: Valine, leucine, and isoleucine metabolism
Organism: Lactobacillus ruminis ATCC 27782
6 reactions and 3 genes.
Reactions are grouped by the subsystem they have in other AGORA2 strains.

1. Isoleucine Transaminase (ILETA), EC 2.6.1.42
   2-Oxoglutarate + L-isoleucine ⇌ 3-methyl-2-oxopentanoate + L-glutamate  (cytoplasm)
   Genes: 1069534.5.111_18.peg or 1069534.5.68_18.peg

2. 2-oxoisovalerate dehydrogenase (acylating; 3-methyl-2-oxopentanoate) (OIVD3), EC 1.2.1.25
   3-methyl-2-oxopentanoate + CoA + NAD+ → 2-methylbutanoyl-CoA(4-) + CO2 + NADH  (cytoplasm)

3. Leucine Transaminase (LEUTA), EC 2.6.1.42, 2.6.1.6, 2.6.1.67
   2-Oxoglutarate + L-leucine ⇌ 4-methyl-2-oxopentanoate + L-glutamate  (cytoplasm)
   Genes: 1069534.5.111_18.peg or 1069534.5.68_18.peg

4. 2-oxoisovalerate dehydrogenase (acylating; 4-methyl-2-oxopentaoate) (OIVD1r), EC 1.2.1.25
   4-methyl-2-oxopentanoate + CoA + NAD+ ⇌ CO2 + Isovaleryl-CoA + NADH  (cytoplasm)

5. Valine Transaminase (VALTA), EC 2.6.1.42, 2.6.1.6
   2-Oxoglutarate + L-valine ⇌ 3-methyl-2-oxobutanoate + L-glutamate  (cytoplasm)
   Genes: 1069534.5.111_18.peg or 1069534.5.68_18.peg

6. (2R,3S)-2-methylmalyl-CoA hydro-lyase (2-methylfumaryl-CoA-forming) (MMCOAHL)
   L-erythro-3-Methylmalyl-CoA ⇌ H2O + H+ + Mesaconyl-CoA  (cytoplasm)
   Genes: LRC_RS05735